One subsystem of AGORA2 Bacillus cereus VD184, a genome-scale metabolic model of Bacillus cereus VD184, version 2.01: 15 reactions and 26 genes.

reaction | equation | compartment | EC | gene rule | PMID
acetyl-CoA C-acyltransferase (butanoyl-CoA) (r) | Acetyl-CoA + Butanoyl-CoA <=> 3-Oxohexanoyl-CoA + CoA | cytosol | 2.3.1.16 | IKC_RS29785 or (IKC_RS27780 or IKC_RS21320 or IKC_RS19290 or WP_016123705.1) or (WP_025709668.1 or IKC_RS21320 or IKC_RS27780 or WP_000552078.1 or IKC_RS19290 or WP_001078005.1) | -
acetyl-CoA C-acyltransferase (hexanoyl-CoA) (r) | Acetyl-CoA + Hexanoyl-CoA (n-C6:0CoA) <=> 3-Oxooctanoyl-CoA + CoA | cytosol | 2.3.1.16 | IKC_RS29785 or (WP_016123705.1 or IKC_RS19290 or IKC_RS27780 or IKC_RS21320) | -
acetyl-CoA C-acyltransferase (octanoyl-CoA) (r) | Acetyl-CoA + Octanoyl-CoA (n-C8:0CoA) <=> 3-Oxodecanoyl-CoA + CoA | cytosol | 2.3.1.16 | IKC_RS29785 or (IKC_RS19290 or WP_016123705.1 or IKC_RS27780 or IKC_RS21320) | -
acetyl-CoA C-acyltransferase (decanoyl-CoA) (r) | Acetyl-CoA + Decanoyl-CoA (n-C10:0CoA) <=> 3-Oxododecanoyl-CoA + CoA | cytosol | 2.3.1.16 | IKC_RS29785 or (IKC_RS19290 or WP_016123705.1 or IKC_RS21320 or IKC_RS27780) | -
acetyl-CoA C-acyltransferase (dodecanoyl-CoA) (r) | Acetyl-CoA + Dodecanoyl-CoA (n-C12:0CoA) <=> 3-Oxotetradecanoyl-CoA + CoA | cytosol | 2.3.1.16 | IKC_RS29785 or (IKC_RS19290 or WP_016123705.1 or IKC_RS27780 or IKC_RS21320) | -
acetyl-CoA C-acyltransferase (tetradecanoyl-CoA) (r) | Acetyl-CoA + Tetradecanoyl-CoA (n-C14:0CoA) <=> 3-oxopalmitoyl-CoA(4-) + CoA | cytosol | 2.3.1.16 | IKC_RS29785 or (IKC_RS27780 or IKC_RS21320 or WP_016123705.1 or IKC_RS19290) | -
O-Acylcarnitine acylhydrolase | H2O + O-Acylcarnitine <=> R total + L-Carnitine + H+ | cytosol | - | WP_042867120.1 or IKC_RS16795 | -
Acetyl Coenzyme A Carboxylase | Acetyl-CoA + ATP + Bicarbonate => ADP + H+ + Malonyl-CoA + phosphate | cytosol | 6.4.1.2 | WP_000486742.1 or (IKC_RS02400 or IKC_RS02855) | -
Malonyl Coenzyme A-Acp Transacylase | acyl carrier protein + Malonyl-CoA <=> CoA + Malonyl-[acyl-carrier protein] | cytosol | 2.3.1.85 | WP_016122313.1 or IKC_RS09820 or IKC_RS20425 | -
acetyl-[acyl-carrier-protein]: malonateS-[acyl-carrier-protein]transferase | Malonate + Acetyl-ACP <=> Acetate + Malonyl-[acyl-carrier protein] | cytosol | - | WP_000581388.1 | -
Acetyl Coenzyme A Acp Transacylase | acyl carrier protein + Acetyl-CoA <=> Acetyl-ACP + CoA | cytosol | 2.3.1.38 | IKC_RS06270 and IKC_RS06265 | -
(3S)-3-Hydroxyacyl-CoA:NAD+ oxidoreductase | (S)-3-Hydroxyacyl-CoA + NAD+ <=> 3-Oxoacyl-CoA + H+ + NADH | cytosol | - | IKC_RS27785 | -
(3R)-3-Hydroxyacyl-CoA:NADP+ oxidoreductase | NADP+ + (R)-3-Hydroxyacyl-CoA <=> 3-Oxoacyl-CoA + H+ + NADPH | cytosol | - | WP_000250407.1 or IKC_RS07035 | -
(S)-3-Hydroxybutanoyl-CoA:NADP+ oxidoreductase | 3-Hydroxybutanoyl-CoA + NADP+ <=> Acetoacetyl-CoA + 2 H+ + NADPH | cytosol | - | IKC_RS29780 or WP_000538880.1 | -
Palmitoyl-CoA:retinol O-acyltransferase | O2 + Palmitoyl-CoA (n-C16:0CoA) + All-trans-Retinol => Retinyl Palmitate + CoA + H2O | cytosol | - | WP_000067215.1 or IKC_RS29995 | -

Genes: WP_000581388.1, IKC_RS29785, IKC_RS27780, IKC_RS21320, IKC_RS19290, WP_016123705.1, WP_025709668.1, WP_000552078.1, WP_001078005.1, WP_042867120.1, IKC_RS16795, WP_000486742.1, IKC_RS02400, IKC_RS02855, IKC_RS06270, IKC_RS06265, IKC_RS27785, WP_000250407.1, IKC_RS07035, IKC_RS29780, WP_000538880.1, WP_016122313.1, IKC_RS09820, IKC_RS20425, WP_000067215.1, IKC_RS29995

Subsystem: Fatty acid oxidation